Lactobacillus plantarum ZJ316 (Tjmoutinho/Lactobacillus): Sphingolipid metabolism
Organism: Lactiplantibacillus plantarum ZJ316
4 reactions and 4 genes.
The model file names no subsystems; reactions are grouped by the subsystem or pathway that their identifiers have in BiGG, VMH, KEGG or MetaCyc, so a group may be only a fragment of its pathway.

reaction | equation | compartment | EC | gene rule | PMID
beta-D-Galactosyl-1,4-beta-D-glucosylceramide galactohydrolase | H2O + LacCer ⇌ Galactose + Glucocerebroside | cytosol | 3.2.1.23 | 1284663_._3_._peg_._95 or 1284663_._3_._peg_._96 | -
beta-D-Galactosyl-1,4-beta-D-glucosylceramide galactohydrolase | H2O + LacCer ⇌ beta D-Galactose + Glucocerebroside | cytosol | 3.2.1.23 | 1284663_._3_._peg_._95 or 1284663_._3_._peg_._96 | -
Sphingomyelin cholinephosphohydrolase | H2O + Sphingomyelin ⇌ H+ + Ceramide + Phosphocholine | cytosol | 3.1.4.12 | 1284663_._3_._peg_._39 | -
CDPcholine:sphingosine cholinephosphotransferase | CDPcholine + Sphingoid ⇌ CMP + H+ + Sphingosyl-phosphocholine | cytosol | 2.7.8.10 | 1284663_._3_._peg_._1782 | -